OptFlux repository model iJN746: Glutamate Metabolism
Organism: Pseudomonas putida KT2440
18 reactions and 22 genes.

1. Carbamate kinase (CBMKr), EC 2.7.2.2
   ATP + CO2 + Ammonium <-> ADP + Carbamoyl phosphate + 2 H+  (cytoplasm)
   Genes: PP_0999

2. glutamate racemase (GLUR), EC 5.1.1.3
   D-Glutamate <-> L-Glutamate  (cytoplasm)
   Genes: PP_0736

3. 4-aminobutyrate transaminase (ABTAr)
   4-Aminobutanoate + 2-Oxoglutarate <-> L-Glutamate + Succinic semialdehyde  (cytoplasm)
   Genes: PP_0214 or PP_4108

4. aspartate transaminase (ASPTA), EC 2.6.1.1
   2-Oxoglutarate + L-Aspartate <-> L-Glutamate + Oxaloacetate  (cytoplasm)
   Genes: PP_3721

5. glutamine synthetase (GLNS), EC 6.3.1.2
   ATP + L-Glutamate + Ammonium -> ADP + L-Glutamine + H+ + Phosphate  (cytoplasm)
   Genes: PP_5046

6. glutamine-fructose-6-phosphate transaminase (GF6PTA), EC 2.6.1.16
   D-Fructose 6-phosphate + L-Glutamine -> D-Glucosamine 6-phosphate + L-Glutamate  (cytoplasm)
   Genes: PP_5409

7. gamma-glutamylcysteine synthetase (GLUCYS), EC 6.3.2.2
   ATP + L-Cysteine + L-Glutamate -> ADP + gamma-L-Glutamyl-L-cysteine + H+ + Phosphate  (cytoplasm)
   Genes: PP_0243

8. glutathione synthetase (GTHS), EC 6.3.2.3
   ATP + gamma-L-Glutamyl-L-cysteine + Glycine -> ADP + Reduced glutathione + H+ + Phosphate  (cytoplasm)
   Genes: PP_4993

9. Glutamate Decarboxylase (GLUDC), EC 4.1.1.15
   L-Glutamate + H+ -> 4-Aminobutanoate + CO2  (cytoplasm)
   Genes: PP_0567

10. glutamate dehydrogenase (NADP) (GLUDy), EC 1.4.1.13, 1.4.1.3, 1.4.1.4
   L-Glutamate + H2O + NADP+ <-> 2-Oxoglutarate + H+ + NADPH + Ammonium  (cytoplasm)
   Genes: PP_0675

11. glutamate synthase (NADPH) (GLUSy), EC 1.4.1.13
   2-Oxoglutarate + L-Glutamine + H+ + NADPH -> 2 L-Glutamate + NADP+  (cytoplasm)
   Genes: PP_5075 and PP_5076

12. Glutamyl-tRNA synthetase (GLUTRS), EC 6.1.1, 6.1.1.17, 6.1.1.24
   ATP + L-Glutamate + tRNA (Glu) -> AMP + L-Glutamyl-tRNA(Glu) + Diphosphate  (cytoplasm)
   Genes: PP_1977

13. glutamyl-tRNA(Gln) amidotransferase (GLNTRAT), EC 6.3.5.7
   ATP + L-Glutamine + L-Glutamyl-tRNA(Gln) + H2O -> ADP + L-Glutaminyl-tRNA(Gln) + L-Glutamate + H+ + Phosphate  (cytoplasm)
   Genes: PP_0930 and PP_0931 and PP_0932

14. Glutaminyl-tRNA synthetase (GLNTRS), EC 6.1.1.18
   ATP + L-Glutamine + tRNA(Gln) -> AMP + L-Glutaminyl-tRNA(Gln) + Diphosphate  (cytoplasm)
   Genes: PP_2904

15. glutaminase (GLUN), EC 1.4.1.13, 1.4.7.1, 3.5.1.2
   L-Glutamine + H2O -> L-Glutamate + Ammonium  (cytoplasm)
   Genes: PP_2453

16. succinate-semialdehyde dehydrogenase (NADP) reversible (SSALyr)
   H2O + NADP+ + Succinic semialdehyde <-> 2 H+ + NADPH + Succinate  (cytoplasm)
   Genes: PP_0213

17. glutathione oxidoreductase (GTHO)
   Oxidized glutathione + H+ + NADPH -> 2 Reduced glutathione + NADP+  (cytoplasm)
   Genes: PP_3819

18. UDP-N-acetylmuramoyl-L-alanyl-D-glutamate synthetase (UAMAGS), EC 6.3.2.9
   ATP + D-Glutamate + UDP-N-acetylmuramoyl-L-alanine -> ADP + H+ + Phosphate + UDP-N-acetylmuramoyl-L-alanyl-D-glutamate  (cytoplasm)
   Genes: PP_1335